Transport in Saccharomyces cerevisiae S288C (part 48 of 50)
Subsystem of modelSCE_EST (edkerk/pcSecYeastSpecies), a genome-scale metabolic model of Saccharomyces cerevisiae S288C. It holds 9745 reactions and 290 genes.
The model file names no subsystems; reactions are grouped by the subsystem or pathway that their identifiers have in BiGG, VMH, KEGG or MetaCyc, so a group may be only a fragment of its pathway.

reaction | equation | compartment | EC | gene rule | PMID
r_1149_rvs: ethanolamine transport | ethanolamine [cytoplasm] => ethanolamine [extracellular] | several | - | HNM1 | -
r_1161_1_fwd: fecosterol transport | fecosterol [extracellular] => fecosterol [cytoplasm] | several | - | PDR11 | -
r_1161_1_rvs: fecosterol transport | fecosterol [cytoplasm] => fecosterol [extracellular] | several | - | PDR11 | -
r_1161_2_fwd: fecosterol transport | fecosterol [extracellular] => fecosterol [cytoplasm] | several | - | AUS1 | -
r_1161_2_rvs: fecosterol transport | fecosterol [cytoplasm] => fecosterol [extracellular] | several | - | AUS1 | -
r_1162_1_rvs: fecosterol transport | fecosterol [cytoplasm] => fecosterol [cell envelope] | several | - | PDR11 | -
r_1162_1_fwd: fecosterol transport | fecosterol [cell envelope] => fecosterol [cytoplasm] | several | - | PDR11 | -
r_1162_2_rvs: fecosterol transport | fecosterol [cytoplasm] => fecosterol [cell envelope] | several | - | AUS1 | -
r_1162_2_fwd: fecosterol transport | fecosterol [cell envelope] => fecosterol [cytoplasm] | several | - | AUS1 | -
r_3550: fecosterol transport, cytoplasm-ER membrane | fecosterol [cytoplasm] <=> fecosterol [endoplasmic reticulum membrane] | several | - | - | -
r_3718: fecosterol transport, ER membrane-lipid particle | fecosterol [endoplasmic reticulum membrane] <=> fecosterol [lipid particle] | several | - | - | -
r_1165: GDP-mannose antiport | GDP-alpha-D-mannose [cytoplasm] + GMP [Golgi] => GMP [cytoplasm] + GDP-alpha-D-mannose [Golgi] | several | - | VRG4 | -
r_1803_rvs: GDP-alpha-D-mannose transport | GDP-alpha-D-mannose [Golgi] => GDP-alpha-D-mannose [cytoplasm] | several | - | VRG4 | -
r_1803_fwd: GDP-alpha-D-mannose transport | GDP-alpha-D-mannose [cytoplasm] => GDP-alpha-D-mannose [Golgi] | several | - | VRG4 | -
r_1169_fwd: glycero-3-phospho-1-inositol transport | 1-(sn-glycero-3-phospho)-1D-myo-inositol [extracellular] => 1-(sn-glycero-3-phospho)-1D-myo-inositol [cytoplasm] | several | - | GIT1 | -
r_1169_rvs: glycero-3-phospho-1-inositol transport | 1-(sn-glycero-3-phospho)-1D-myo-inositol [cytoplasm] => 1-(sn-glycero-3-phospho)-1D-myo-inositol [extracellular] | several | - | GIT1 | -
r_3607_rvs: 1-(sn-glycero-3-phospho)-1D-myo-inositol transport, cell envelope-cytoplasm | 1-(sn-glycero-3-phospho)-1D-myo-inositol [cytoplasm] => 1-(sn-glycero-3-phospho)-1D-myo-inositol [cell envelope] | several | - | GIT1 | -
r_3607_fwd: 1-(sn-glycero-3-phospho)-1D-myo-inositol transport, cell envelope-cytoplasm | 1-(sn-glycero-3-phospho)-1D-myo-inositol [cell envelope] => 1-(sn-glycero-3-phospho)-1D-myo-inositol [cytoplasm] | several | - | GIT1 | -
r_1173_1_fwd: glycine transport | H+ [extracellular] + L-glycine [extracellular] => H+ [cytoplasm] + L-glycine [cytoplasm] | several | - | AGP1 | -
r_1173_1_rvs: glycine transport | H+ [cytoplasm] + L-glycine [cytoplasm] => H+ [extracellular] + L-glycine [extracellular] | several | - | AGP1 | -
r_1173_2_fwd: glycine transport | H+ [extracellular] + L-glycine [extracellular] => H+ [cytoplasm] + L-glycine [cytoplasm] | several | - | GAP1 | -
r_1173_2_rvs: glycine transport | H+ [cytoplasm] + L-glycine [cytoplasm] => H+ [extracellular] + L-glycine [extracellular] | several | - | GAP1 | -
r_1173_3_fwd: glycine transport | H+ [extracellular] + L-glycine [extracellular] => H+ [cytoplasm] + L-glycine [cytoplasm] | several | - | TAT2 | -
r_1173_3_rvs: glycine transport | H+ [cytoplasm] + L-glycine [cytoplasm] => H+ [extracellular] + L-glycine [extracellular] | several | - | TAT2 | -
r_1173_4_fwd: glycine transport | H+ [extracellular] + L-glycine [extracellular] => H+ [cytoplasm] + L-glycine [cytoplasm] | several | - | PUT4 | -
r_1173_4_rvs: glycine transport | H+ [cytoplasm] + L-glycine [cytoplasm] => H+ [extracellular] + L-glycine [extracellular] | several | - | PUT4 | -
r_1173_5_fwd: glycine transport | H+ [extracellular] + L-glycine [extracellular] => H+ [cytoplasm] + L-glycine [cytoplasm] | several | - | DIP5 | -
r_1173_5_rvs: glycine transport | H+ [cytoplasm] + L-glycine [cytoplasm] => H+ [extracellular] + L-glycine [extracellular] | several | - | DIP5 | -
r_1811_fwd: glycine transport | L-glycine [cytoplasm] => L-glycine [mitochondrion] | several | - | YMC1 | -
r_1811_rvs: glycine transport | L-glycine [mitochondrion] => L-glycine [cytoplasm] | several | - | YMC1 | -
r_4483: Glycine transport (vacuole) | H+ [cytoplasm] + L-glycine [cytoplasm] <=> H+ [vacuole] + L-glycine [vacuole] | several | - | - | -
r_1176_1_fwd: guanine transport | H+ [extracellular] + guanine [extracellular] => H+ [cytoplasm] + guanine [cytoplasm] | several | - | FCY2 | -
r_1176_1_rvs: guanine transport | H+ [cytoplasm] + guanine [cytoplasm] => H+ [extracellular] + guanine [extracellular] | several | - | FCY2 | -
r_1176_2_fwd: guanine transport | H+ [extracellular] + guanine [extracellular] => H+ [cytoplasm] + guanine [cytoplasm] | several | - | FCY21 | -
r_1176_2_rvs: guanine transport | H+ [cytoplasm] + guanine [cytoplasm] => H+ [extracellular] + guanine [extracellular] | several | - | FCY21 | -
r_1176_3_fwd: guanine transport | H+ [extracellular] + guanine [extracellular] => H+ [cytoplasm] + guanine [cytoplasm] | several | - | FCY22 | -
r_1176_3_rvs: guanine transport | H+ [cytoplasm] + guanine [cytoplasm] => H+ [extracellular] + guanine [extracellular] | several | - | FCY22 | -
r_1176_4_fwd: guanine transport | H+ [extracellular] + guanine [extracellular] => H+ [cytoplasm] + guanine [cytoplasm] | several | - | TPN1 | -
r_1176_4_rvs: guanine transport | H+ [cytoplasm] + guanine [cytoplasm] => H+ [extracellular] + guanine [extracellular] | several | - | TPN1 | -
r_1819: guanine transport | guanine [cytoplasm] <=> guanine [mitochondrion] | several | - | - | -
r_1184_1_fwd: L-arganine transport | H+ [extracellular] + L-arginine [extracellular] => H+ [cytoplasm] + L-arginine [cytoplasm] | several | - | CAN1 | -
r_1184_1_rvs: L-arganine transport | H+ [cytoplasm] + L-arginine [cytoplasm] => H+ [extracellular] + L-arginine [extracellular] | several | - | CAN1 | -
r_1184_2_fwd: L-arganine transport | H+ [extracellular] + L-arginine [extracellular] => H+ [cytoplasm] + L-arginine [cytoplasm] | several | - | GAP1 | -
r_1184_2_rvs: L-arganine transport | H+ [cytoplasm] + L-arginine [cytoplasm] => H+ [extracellular] + L-arginine [extracellular] | several | - | GAP1 | -
r_1184_3_fwd: L-arganine transport | H+ [extracellular] + L-arginine [extracellular] => H+ [cytoplasm] + L-arginine [cytoplasm] | several | - | ALP1 | -
r_1184_3_rvs: L-arganine transport | H+ [cytoplasm] + L-arginine [cytoplasm] => H+ [extracellular] + L-arginine [extracellular] | several | - | ALP1 | -
r_1185_1: L-arganine transport | L-arginine [cytoplasm] + H+ [vacuole] => H+ [cytoplasm] + L-arginine [vacuole] | several | - | YPQ1 | -
r_4161_1_fwd: Probable vacuolar amino acid transporter YPQ3 (PQ-loop repeat-containing protein 3) (Protein RTC2) (Restriction of telomere capping protein 2) | L-arginine [vacuole] => L-arginine [cytoplasm] | several | - | RTC2 | -
r_1185_2: L-arganine transport | L-arginine [cytoplasm] + H+ [vacuole] => H+ [cytoplasm] + L-arginine [vacuole] | several | - | VBA2 | -
r_4161_2_fwd: Probable vacuolar amino acid transporter YPQ3 (PQ-loop repeat-containing protein 3) (Protein RTC2) (Restriction of telomere capping protein 2) | L-arginine [vacuole] => L-arginine [cytoplasm] | several | - | YPQ2 | -
r_1657: arginine transport | H+ [cytoplasm] + L-arginine [cytoplasm] => H+ [mitochondrion] + L-arginine [mitochondrion] | several | - | RTC2 | -
r_4161_1_rvs: Probable vacuolar amino acid transporter YPQ3 (PQ-loop repeat-containing protein 3) (Protein RTC2) (Restriction of telomere capping protein 2) | L-arginine [cytoplasm] => L-arginine [vacuole] | several | - | RTC2 | -
r_4161_2_rvs: Probable vacuolar amino acid transporter YPQ3 (PQ-loop repeat-containing protein 3) (Protein RTC2) (Restriction of telomere capping protein 2) | L-arginine [cytoplasm] => L-arginine [vacuole] | several | - | YPQ2 | -
r_1186_1_fwd: L-asparagine transport | H+ [extracellular] + L-asparagine [extracellular] => H+ [cytoplasm] + L-asparagine [cytoplasm] | several | - | AGP1 | -
r_1186_1_rvs: L-asparagine transport | H+ [cytoplasm] + L-asparagine [cytoplasm] => H+ [extracellular] + L-asparagine [extracellular] | several | - | AGP1 | -
r_1186_2_fwd: L-asparagine transport | H+ [extracellular] + L-asparagine [extracellular] => H+ [cytoplasm] + L-asparagine [cytoplasm] | several | - | GNP1 | -
r_1186_2_rvs: L-asparagine transport | H+ [cytoplasm] + L-asparagine [cytoplasm] => H+ [extracellular] + L-asparagine [extracellular] | several | - | GNP1 | -
r_1186_3_fwd: L-asparagine transport | H+ [extracellular] + L-asparagine [extracellular] => H+ [cytoplasm] + L-asparagine [cytoplasm] | several | - | GAP1 | -
r_1186_3_rvs: L-asparagine transport | H+ [cytoplasm] + L-asparagine [cytoplasm] => H+ [extracellular] + L-asparagine [extracellular] | several | - | GAP1 | -
r_1186_4_fwd: L-asparagine transport | H+ [extracellular] + L-asparagine [extracellular] => H+ [cytoplasm] + L-asparagine [cytoplasm] | several | - | DIP5 | -
r_1186_4_rvs: L-asparagine transport | H+ [cytoplasm] + L-asparagine [cytoplasm] => H+ [extracellular] + L-asparagine [extracellular] | several | - | DIP5 | -
r_1187: L-asparagine transport | L-asparagine [cytoplasm] + H+ [vacuole] => H+ [cytoplasm] + L-asparagine [vacuole] | several | - | AVT1 | -
r_1188_1: L-aspartate transport | H+ [vacuole] + L-asparagine [vacuole] => H+ [cytoplasm] + L-asparagine [cytoplasm] | several | - | AVT3 | -
r_1658: asparagine transport | L-asparagine [cytoplasm] => L-asparagine [mitochondrion] | several | - | GNP1 | -
r_1188_2: L-aspartate transport | H+ [vacuole] + L-asparagine [vacuole] => H+ [cytoplasm] + L-asparagine [cytoplasm] | several | - | AVT4 | -
r_1192_1_fwd: L-cystine transport | H+ [extracellular] + L-cysteine [extracellular] => H+ [cytoplasm] + L-cysteine [cytoplasm] | several | - | BAP2 | -
r_1192_1_rvs: L-cystine transport | H+ [cytoplasm] + L-cysteine [cytoplasm] => H+ [extracellular] + L-cysteine [extracellular] | several | - | BAP2 | -
r_1192_2_fwd: L-cystine transport | H+ [extracellular] + L-cysteine [extracellular] => H+ [cytoplasm] + L-cysteine [cytoplasm] | several | - | TAT1 | -
r_1192_2_rvs: L-cystine transport | H+ [cytoplasm] + L-cysteine [cytoplasm] => H+ [extracellular] + L-cysteine [extracellular] | several | - | TAT1 | -
r_1192_3_fwd: L-cystine transport | H+ [extracellular] + L-cysteine [extracellular] => H+ [cytoplasm] + L-cysteine [cytoplasm] | several | - | AGP1 | -
r_1192_3_rvs: L-cystine transport | H+ [cytoplasm] + L-cysteine [cytoplasm] => H+ [extracellular] + L-cysteine [extracellular] | several | - | AGP1 | -
r_1192_4_fwd: L-cystine transport | H+ [extracellular] + L-cysteine [extracellular] => H+ [cytoplasm] + L-cysteine [cytoplasm] | several | - | BAP3 | -
r_1192_4_rvs: L-cystine transport | H+ [cytoplasm] + L-cysteine [cytoplasm] => H+ [extracellular] + L-cysteine [extracellular] | several | - | BAP3 | -
r_1192_5_fwd: L-cystine transport | H+ [extracellular] + L-cysteine [extracellular] => H+ [cytoplasm] + L-cysteine [cytoplasm] | several | - | GNP1 | -
r_1192_5_rvs: L-cystine transport | H+ [cytoplasm] + L-cysteine [cytoplasm] => H+ [extracellular] + L-cysteine [extracellular] | several | - | GNP1 | -
r_1192_6_fwd: L-cystine transport | H+ [extracellular] + L-cysteine [extracellular] => H+ [cytoplasm] + L-cysteine [cytoplasm] | several | - | GAP1 | -
r_1192_6_rvs: L-cystine transport | H+ [cytoplasm] + L-cysteine [cytoplasm] => H+ [extracellular] + L-cysteine [extracellular] | several | - | GAP1 | -
r_1192_7_fwd: L-cystine transport | H+ [extracellular] + L-cysteine [extracellular] => H+ [cytoplasm] + L-cysteine [cytoplasm] | several | - | TAT2 | -
r_1192_7_rvs: L-cystine transport | H+ [cytoplasm] + L-cysteine [cytoplasm] => H+ [extracellular] + L-cysteine [extracellular] | several | - | TAT2 | -
r_4664: L-cysteine transporting into mitochondrion | L-cysteine [cytoplasm] => L-cysteine [mitochondrion] | several | - | - | -
r_1197: L-glutamine transport | L-glutamine [cytoplasm] + H+ [vacuole] => H+ [cytoplasm] + L-glutamine [vacuole] | several | - | AVT1 | -
r_1198_1: L-glutamine transport | H+ [vacuole] + L-glutamine [vacuole] => H+ [cytoplasm] + L-glutamine [cytoplasm] | several | - | AVT3 | -
r_1199_1_rvs: L-glutamine transport | H+ [cytoplasm] + L-glutamine [cytoplasm] => H+ [extracellular] + L-glutamine [extracellular] | several | - | AGP1 | -
r_1199_1_fwd: L-glutamine transport | H+ [extracellular] + L-glutamine [extracellular] => H+ [cytoplasm] + L-glutamine [cytoplasm] | several | - | AGP1 | -
r_1199_2_rvs: L-glutamine transport | H+ [cytoplasm] + L-glutamine [cytoplasm] => H+ [extracellular] + L-glutamine [extracellular] | several | - | GNP1 | -
r_1199_2_fwd: L-glutamine transport | H+ [extracellular] + L-glutamine [extracellular] => H+ [cytoplasm] + L-glutamine [cytoplasm] | several | - | GNP1 | -
r_1199_3_rvs: L-glutamine transport | H+ [cytoplasm] + L-glutamine [cytoplasm] => H+ [extracellular] + L-glutamine [extracellular] | several | - | GAP1 | -
r_1199_3_fwd: L-glutamine transport | H+ [extracellular] + L-glutamine [extracellular] => H+ [cytoplasm] + L-glutamine [cytoplasm] | several | - | GAP1 | -
r_1199_4_rvs: L-glutamine transport | H+ [cytoplasm] + L-glutamine [cytoplasm] => H+ [extracellular] + L-glutamine [extracellular] | several | - | DIP5 | -
r_1199_4_fwd: L-glutamine transport | H+ [extracellular] + L-glutamine [extracellular] => H+ [cytoplasm] + L-glutamine [cytoplasm] | several | - | DIP5 | -
r_1892: L-glutamine transport | L-glutamine [cytoplasm] <=> L-glutamine [nucleus] | several | - | - | -
r_4615: L-glutamine transport | L-glutamine [cytoplasm] <=> L-glutamine [mitochondrion] | several | - | - | -
r_1198_2: L-glutamine transport | H+ [vacuole] + L-glutamine [vacuole] => H+ [cytoplasm] + L-glutamine [cytoplasm] | several | - | AVT4 | -
r_1200_1: L-histidine transport, vacuolar | L-histidine [cytoplasm] + H+ [vacuole] => H+ [cytoplasm] + L-histidine [vacuole] | several | - | YPQ1 | -
r_4162_1_fwd: Probable vacuolar amino acid transporter YPQ3 (PQ-loop repeat-containing protein 3) (Protein RTC2) (Restriction of telomere capping protein 2) | L-histidine [vacuole] => L-histidine [cytoplasm] | several | - | RTC2 | -
r_1200_2: L-histidine transport, vacuolar | L-histidine [cytoplasm] + H+ [vacuole] => H+ [cytoplasm] + L-histidine [vacuole] | several | - | VBA2 | -
r_4162_2_fwd: Probable vacuolar amino acid transporter YPQ3 (PQ-loop repeat-containing protein 3) (Protein RTC2) (Restriction of telomere capping protein 2) | L-histidine [vacuole] => L-histidine [cytoplasm] | several | - | YPQ2 | -
r_1200_3: L-histidine transport, vacuolar | L-histidine [cytoplasm] + H+ [vacuole] => H+ [cytoplasm] + L-histidine [vacuole] | several | - | VBA3 | -
r_1200_4: L-histidine transport, vacuolar | L-histidine [cytoplasm] + H+ [vacuole] => H+ [cytoplasm] + L-histidine [vacuole] | several | - | VBA1 | -
r_1201_1_rvs: L-histidine transport | H+ [cytoplasm] + L-histidine [cytoplasm] => H+ [extracellular] + L-histidine [extracellular] | several | - | TAT1 | -
r_1201_1_fwd: L-histidine transport | H+ [extracellular] + L-histidine [extracellular] => H+ [cytoplasm] + L-histidine [cytoplasm] | several | - | TAT1 | -
r_1201_2_rvs: L-histidine transport | H+ [cytoplasm] + L-histidine [cytoplasm] => H+ [extracellular] + L-histidine [extracellular] | several | - | HIP1 | -
r_1201_2_fwd: L-histidine transport | H+ [extracellular] + L-histidine [extracellular] => H+ [cytoplasm] + L-histidine [cytoplasm] | several | - | HIP1 | -
r_1201_3_rvs: L-histidine transport | H+ [cytoplasm] + L-histidine [cytoplasm] => H+ [extracellular] + L-histidine [extracellular] | several | - | GAP1 | -
r_1201_3_fwd: L-histidine transport | H+ [extracellular] + L-histidine [extracellular] => H+ [cytoplasm] + L-histidine [cytoplasm] | several | - | GAP1 | -
r_1837: L-histidine transport, mitochondrial | L-histidine [cytoplasm] => L-histidine [mitochondrion] | several | - | RTC2 | -
r_4162_1_rvs: Probable vacuolar amino acid transporter YPQ3 (PQ-loop repeat-containing protein 3) (Protein RTC2) (Restriction of telomere capping protein 2) | L-histidine [cytoplasm] => L-histidine [vacuole] | several | - | RTC2 | -
r_4162_2_rvs: Probable vacuolar amino acid transporter YPQ3 (PQ-loop repeat-containing protein 3) (Protein RTC2) (Restriction of telomere capping protein 2) | L-histidine [cytoplasm] => L-histidine [vacuole] | several | - | YPQ2 | -
r_1208_fwd: L-leucine transport, vacuoluar | L-leucine [vacuole] => L-leucine [cytoplasm] | several | - | ATG22 | -
r_1208_rvs: L-leucine transport, vacuoluar | L-leucine [cytoplasm] => L-leucine [vacuole] | several | - | ATG22 | -
r_1210_1: L-leucine transport, vacuoluar | H+ [vacuole] + L-leucine [vacuole] => H+ [cytoplasm] + L-leucine [cytoplasm] | several | - | AVT3 | -
r_1209: L-leucine transport, vacuoluar | L-leucine [cytoplasm] + H+ [vacuole] => H+ [cytoplasm] + L-leucine [vacuole] | several | - | AVT1 | -
r_1210_2: L-leucine transport, vacuoluar | H+ [vacuole] + L-leucine [vacuole] => H+ [cytoplasm] + L-leucine [cytoplasm] | several | - | AVT4 | -
r_1211_1_rvs: L-leucine transport | H+ [cytoplasm] + L-leucine [cytoplasm] => H+ [extracellular] + L-leucine [extracellular] | several | - | BAP2 | -
r_1211_1_fwd: L-leucine transport | H+ [extracellular] + L-leucine [extracellular] => H+ [cytoplasm] + L-leucine [cytoplasm] | several | - | BAP2 | -
r_1211_2_rvs: L-leucine transport | H+ [cytoplasm] + L-leucine [cytoplasm] => H+ [extracellular] + L-leucine [extracellular] | several | - | TAT1 | -
r_1211_2_fwd: L-leucine transport | H+ [extracellular] + L-leucine [extracellular] => H+ [cytoplasm] + L-leucine [cytoplasm] | several | - | TAT1 | -
r_1211_3_rvs: L-leucine transport | H+ [cytoplasm] + L-leucine [cytoplasm] => H+ [extracellular] + L-leucine [extracellular] | several | - | AGP1 | -
r_1211_3_fwd: L-leucine transport | H+ [extracellular] + L-leucine [extracellular] => H+ [cytoplasm] + L-leucine [cytoplasm] | several | - | AGP1 | -
r_1211_4_rvs: L-leucine transport | H+ [cytoplasm] + L-leucine [cytoplasm] => H+ [extracellular] + L-leucine [extracellular] | several | - | BAP3 | -
r_1211_4_fwd: L-leucine transport | H+ [extracellular] + L-leucine [extracellular] => H+ [cytoplasm] + L-leucine [cytoplasm] | several | - | BAP3 | -
r_1211_5_rvs: L-leucine transport | H+ [cytoplasm] + L-leucine [cytoplasm] => H+ [extracellular] + L-leucine [extracellular] | several | - | GNP1 | -
r_1211_5_fwd: L-leucine transport | H+ [extracellular] + L-leucine [extracellular] => H+ [cytoplasm] + L-leucine [cytoplasm] | several | - | GNP1 | -
r_1211_6_rvs: L-leucine transport | H+ [cytoplasm] + L-leucine [cytoplasm] => H+ [extracellular] + L-leucine [extracellular] | several | - | GAP1 | -
r_1211_6_fwd: L-leucine transport | H+ [extracellular] + L-leucine [extracellular] => H+ [cytoplasm] + L-leucine [cytoplasm] | several | - | GAP1 | -
r_1212_1: L-lysine transport | L-lysine [cytoplasm] + H+ [vacuole] => H+ [cytoplasm] + L-lysine [vacuole] | several | - | YPQ1 | -
r_4163_1_fwd: Probable vacuolar amino acid transporter YPQ3 (PQ-loop repeat-containing protein 3) (Protein RTC2) (Restriction of telomere capping protein 2) | L-lysine [vacuole] => L-lysine [cytoplasm] | several | - | RTC2 | -
r_1212_2: L-lysine transport | L-lysine [cytoplasm] + H+ [vacuole] => H+ [cytoplasm] + L-lysine [vacuole] | several | - | VBA2 | -
r_4163_2_fwd: Probable vacuolar amino acid transporter YPQ3 (PQ-loop repeat-containing protein 3) (Protein RTC2) (Restriction of telomere capping protein 2) | L-lysine [vacuole] => L-lysine [cytoplasm] | several | - | YPQ2 | -
r_1212_3: L-lysine transport | L-lysine [cytoplasm] + H+ [vacuole] => H+ [cytoplasm] + L-lysine [vacuole] | several | - | VBA3 | -
r_1212_4: L-lysine transport | L-lysine [cytoplasm] + H+ [vacuole] => H+ [cytoplasm] + L-lysine [vacuole] | several | - | VBA1 | -
r_1213_1_rvs: L-lysine transport | H+ [cytoplasm] + L-lysine [cytoplasm] => H+ [extracellular] + L-lysine [extracellular] | several | - | GAP1 | -
r_1213_1_fwd: L-lysine transport | H+ [extracellular] + L-lysine [extracellular] => H+ [cytoplasm] + L-lysine [cytoplasm] | several | - | GAP1 | -
r_1213_2_rvs: L-lysine transport | H+ [cytoplasm] + L-lysine [cytoplasm] => H+ [extracellular] + L-lysine [extracellular] | several | - | LYP1 | -
r_1213_2_fwd: L-lysine transport | H+ [extracellular] + L-lysine [extracellular] => H+ [cytoplasm] + L-lysine [cytoplasm] | several | - | LYP1 | -
r_1919: lysine transport | L-lysine [cytoplasm] => L-lysine [mitochondrion] | several | - | RTC2 | -
r_4163_1_rvs: Probable vacuolar amino acid transporter YPQ3 (PQ-loop repeat-containing protein 3) (Protein RTC2) (Restriction of telomere capping protein 2) | L-lysine [cytoplasm] => L-lysine [vacuole] | several | - | RTC2 | -
r_4163_2_rvs: Probable vacuolar amino acid transporter YPQ3 (PQ-loop repeat-containing protein 3) (Protein RTC2) (Restriction of telomere capping protein 2) | L-lysine [cytoplasm] => L-lysine [vacuole] | several | - | YPQ2 | -
r_1214_1_fwd: L-methionine transport | H+ [extracellular] + L-methionine [extracellular] => H+ [cytoplasm] + L-methionine [cytoplasm] | several | - | BAP2 | -
r_1214_1_rvs: L-methionine transport | H+ [cytoplasm] + L-methionine [cytoplasm] => H+ [extracellular] + L-methionine [extracellular] | several | - | BAP2 | -
r_1214_2_fwd: L-methionine transport | H+ [extracellular] + L-methionine [extracellular] => H+ [cytoplasm] + L-methionine [cytoplasm] | several | - | AGP1 | -
r_1214_2_rvs: L-methionine transport | H+ [cytoplasm] + L-methionine [cytoplasm] => H+ [extracellular] + L-methionine [extracellular] | several | - | AGP1 | -
r_1214_3_fwd: L-methionine transport | H+ [extracellular] + L-methionine [extracellular] => H+ [cytoplasm] + L-methionine [cytoplasm] | several | - | BAP3 | -
r_1214_3_rvs: L-methionine transport | H+ [cytoplasm] + L-methionine [cytoplasm] => H+ [extracellular] + L-methionine [extracellular] | several | - | BAP3 | -
r_1214_4_fwd: L-methionine transport | H+ [extracellular] + L-methionine [extracellular] => H+ [cytoplasm] + L-methionine [cytoplasm] | several | - | GNP1 | -
r_1214_4_rvs: L-methionine transport | H+ [cytoplasm] + L-methionine [cytoplasm] => H+ [extracellular] + L-methionine [extracellular] | several | - | GNP1 | -
r_1214_5_fwd: L-methionine transport | H+ [extracellular] + L-methionine [extracellular] => H+ [cytoplasm] + L-methionine [cytoplasm] | several | - | MUP1 | -
r_1214_5_rvs: L-methionine transport | H+ [cytoplasm] + L-methionine [cytoplasm] => H+ [extracellular] + L-methionine [extracellular] | several | - | MUP1 | -
r_1214_6_fwd: L-methionine transport | H+ [extracellular] + L-methionine [extracellular] => H+ [cytoplasm] + L-methionine [cytoplasm] | several | - | MUP3 | -
r_1214_6_rvs: L-methionine transport | H+ [cytoplasm] + L-methionine [cytoplasm] => H+ [extracellular] + L-methionine [extracellular] | several | - | MUP3 | -
r_1214_7_fwd: L-methionine transport | H+ [extracellular] + L-methionine [extracellular] => H+ [cytoplasm] + L-methionine [cytoplasm] | several | - | GAP1 | -
r_1214_7_rvs: L-methionine transport | H+ [cytoplasm] + L-methionine [cytoplasm] => H+ [extracellular] + L-methionine [extracellular] | several | - | GAP1 | -
r_4440: L-methionine transport, vacuoluar | L-methionine [cytoplasm] <=> L-methionine [vacuole] | several | - | - | -
r_4665: L-methionine transporting into mitochondrion | L-methionine [cytoplasm] => L-methionine [mitochondrion] | several | - | - | -
r_1935: methionine transport | L-methionine [mitochondrion] => L-methionine [cytoplasm] | several | - | GNP1 | -
r_1215_1_fwd: L-phenylalanine transport | H+ [extracellular] + L-phenylalanine [extracellular] => H+ [cytoplasm] + L-phenylalanine [cytoplasm] | several | - | BAP2 | -
r_1215_1_rvs: L-phenylalanine transport | H+ [cytoplasm] + L-phenylalanine [cytoplasm] => H+ [extracellular] + L-phenylalanine [extracellular] | several | - | BAP2 | -
r_1215_2_fwd: L-phenylalanine transport | H+ [extracellular] + L-phenylalanine [extracellular] => H+ [cytoplasm] + L-phenylalanine [cytoplasm] | several | - | AGP1 | -
r_1215_2_rvs: L-phenylalanine transport | H+ [cytoplasm] + L-phenylalanine [cytoplasm] => H+ [extracellular] + L-phenylalanine [extracellular] | several | - | AGP1 | -
r_1215_3_fwd: L-phenylalanine transport | H+ [extracellular] + L-phenylalanine [extracellular] => H+ [cytoplasm] + L-phenylalanine [cytoplasm] | several | - | BAP3 | -
r_1215_3_rvs: L-phenylalanine transport | H+ [cytoplasm] + L-phenylalanine [cytoplasm] => H+ [extracellular] + L-phenylalanine [extracellular] | several | - | BAP3 | -
r_1215_4_fwd: L-phenylalanine transport | H+ [extracellular] + L-phenylalanine [extracellular] => H+ [cytoplasm] + L-phenylalanine [cytoplasm] | several | - | GAP1 | -
r_1215_4_rvs: L-phenylalanine transport | H+ [cytoplasm] + L-phenylalanine [cytoplasm] => H+ [extracellular] + L-phenylalanine [extracellular] | several | - | GAP1 | -
r_1215_5_fwd: L-phenylalanine transport | H+ [extracellular] + L-phenylalanine [extracellular] => H+ [cytoplasm] + L-phenylalanine [cytoplasm] | several | - | TAT2 | -
r_1215_5_rvs: L-phenylalanine transport | H+ [cytoplasm] + L-phenylalanine [cytoplasm] => H+ [extracellular] + L-phenylalanine [extracellular] | several | - | TAT2 | -
r_2004: phenylalanine transport | L-phenylalanine [cytoplasm] => L-phenylalanine [mitochondrion] | several | - | - | -
r_1216_1_fwd: L-proline transport | H+ [extracellular] + L-proline [extracellular] => H+ [cytoplasm] + L-proline [cytoplasm] | several | - | GAP1 | -
r_1216_1_rvs: L-proline transport | H+ [cytoplasm] + L-proline [cytoplasm] => H+ [extracellular] + L-proline [extracellular] | several | - | GAP1 | -
r_1216_2_fwd: L-proline transport | H+ [extracellular] + L-proline [extracellular] => H+ [cytoplasm] + L-proline [cytoplasm] | several | - | PUT4 | -
r_1216_2_rvs: L-proline transport | H+ [cytoplasm] + L-proline [cytoplasm] => H+ [extracellular] + L-proline [extracellular] | several | - | PUT4 | -
r_1905: L-proline transport | L-proline [cytoplasm] <=> L-proline [mitochondrion] | several | - | - | -
r_1217_1_fwd: L-serine transport | H+ [extracellular] + L-serine [extracellular] => H+ [cytoplasm] + L-serine [cytoplasm] | several | - | AGP1 | -
r_1217_1_rvs: L-serine transport | H+ [cytoplasm] + L-serine [cytoplasm] => H+ [extracellular] + L-serine [extracellular] | several | - | AGP1 | -
r_1217_2_fwd: L-serine transport | H+ [extracellular] + L-serine [extracellular] => H+ [cytoplasm] + L-serine [cytoplasm] | several | - | GNP1 | -
r_1217_2_rvs: L-serine transport | H+ [cytoplasm] + L-serine [cytoplasm] => H+ [extracellular] + L-serine [extracellular] | several | - | GNP1 | -
r_1217_3_fwd: L-serine transport | H+ [extracellular] + L-serine [extracellular] => H+ [cytoplasm] + L-serine [cytoplasm] | several | - | AGP3 | -
r_1217_3_rvs: L-serine transport | H+ [cytoplasm] + L-serine [cytoplasm] => H+ [extracellular] + L-serine [extracellular] | several | - | AGP3 | -
r_1217_4_fwd: L-serine transport | H+ [extracellular] + L-serine [extracellular] => H+ [cytoplasm] + L-serine [cytoplasm] | several | - | GAP1 | -
r_1217_4_rvs: L-serine transport | H+ [cytoplasm] + L-serine [cytoplasm] => H+ [extracellular] + L-serine [extracellular] | several | - | GAP1 | -
r_1217_5_fwd: L-serine transport | H+ [extracellular] + L-serine [extracellular] => H+ [cytoplasm] + L-serine [cytoplasm] | several | - | DIP5 | -
r_1217_5_rvs: L-serine transport | H+ [cytoplasm] + L-serine [cytoplasm] => H+ [extracellular] + L-serine [extracellular] | several | - | DIP5 | -
r_1217_6_fwd: L-serine transport | H+ [extracellular] + L-serine [extracellular] => H+ [cytoplasm] + L-serine [cytoplasm] | several | - | TMS1 | -
r_1217_6_rvs: L-serine transport | H+ [cytoplasm] + L-serine [cytoplasm] => H+ [extracellular] + L-serine [extracellular] | several | - | TMS1 | -
r_1907_fwd: L-serine transport | L-serine [cytoplasm] => L-serine [endoplasmic reticulum] | several | - | GAP1 | -
r_1907_rvs: L-serine transport | L-serine [endoplasmic reticulum] => L-serine [cytoplasm] | several | - | GAP1 | -
r_2045_fwd: serine transport | L-serine [cytoplasm] => L-serine [mitochondrion] | several | - | GNP1 | -
r_2045_rvs: serine transport | L-serine [mitochondrion] => L-serine [cytoplasm] | several | - | GNP1 | - Closed in the default model.
r_3545_fwd: L-serine transport, cytoplasm-ER membrane | L-serine [cytoplasm] => L-serine [endoplasmic reticulum membrane] | several | - | GAP1 | -
r_3545_rvs: L-serine transport, cytoplasm-ER membrane | L-serine [endoplasmic reticulum membrane] => L-serine [cytoplasm] | several | - | GAP1 | -
r_1218_1_fwd: L-threonine transport | H+ [extracellular] + L-threonine [extracellular] => H+ [cytoplasm] + L-threonine [cytoplasm] | several | - | TAT1 | -
r_1218_1_rvs: L-threonine transport | H+ [cytoplasm] + L-threonine [cytoplasm] => H+ [extracellular] + L-threonine [extracellular] | several | - | TAT1 | -
r_1218_2_fwd: L-threonine transport | H+ [extracellular] + L-threonine [extracellular] => H+ [cytoplasm] + L-threonine [cytoplasm] | several | - | AGP1 | -
r_1218_2_rvs: L-threonine transport | H+ [cytoplasm] + L-threonine [cytoplasm] => H+ [extracellular] + L-threonine [extracellular] | several | - | AGP1 | -
r_1218_3_fwd: L-threonine transport | H+ [extracellular] + L-threonine [extracellular] => H+ [cytoplasm] + L-threonine [cytoplasm] | several | - | BAP3 | -
r_1218_3_rvs: L-threonine transport | H+ [cytoplasm] + L-threonine [cytoplasm] => H+ [extracellular] + L-threonine [extracellular] | several | - | BAP3 | -
r_1218_4_fwd: L-threonine transport | H+ [extracellular] + L-threonine [extracellular] => H+ [cytoplasm] + L-threonine [cytoplasm] | several | - | GNP1 | -
r_1218_4_rvs: L-threonine transport | H+ [cytoplasm] + L-threonine [cytoplasm] => H+ [extracellular] + L-threonine [extracellular] | several | - | GNP1 | -
r_1218_5_fwd: L-threonine transport | H+ [extracellular] + L-threonine [extracellular] => H+ [cytoplasm] + L-threonine [cytoplasm] | several | - | GAP1 | -
r_1218_5_rvs: L-threonine transport | H+ [cytoplasm] + L-threonine [cytoplasm] => H+ [extracellular] + L-threonine [extracellular] | several | - | GAP1 | -
r_2072: threonine transport | L-threonine [cytoplasm] => L-threonine [mitochondrion] | several | - | GNP1 | -
r_4441: L-threonine transport, vacuoluar | L-threonine [cytoplasm] <=> L-threonine [vacuole] | several | - | - | -
r_1219_1_fwd: L-tryptophan transport | H+ [extracellular] + L-tryptophan [extracellular] => H+ [cytoplasm] + L-tryptophan [cytoplasm] | several | - | BAP2 | -
r_1219_1_rvs: L-tryptophan transport | H+ [cytoplasm] + L-tryptophan [cytoplasm] => H+ [extracellular] + L-tryptophan [extracellular] | several | - | BAP2 | -
r_1219_2_fwd: L-tryptophan transport | H+ [extracellular] + L-tryptophan [extracellular] => H+ [cytoplasm] + L-tryptophan [cytoplasm] | several | - | TAT1 | -
r_1219_2_rvs: L-tryptophan transport | H+ [cytoplasm] + L-tryptophan [cytoplasm] => H+ [extracellular] + L-tryptophan [extracellular] | several | - | TAT1 | -
r_1219_3_fwd: L-tryptophan transport | H+ [extracellular] + L-tryptophan [extracellular] => H+ [cytoplasm] + L-tryptophan [cytoplasm] | several | - | BAP3 | -
r_1219_3_rvs: L-tryptophan transport | H+ [cytoplasm] + L-tryptophan [cytoplasm] => H+ [extracellular] + L-tryptophan [extracellular] | several | - | BAP3 | -
r_1219_4_fwd: L-tryptophan transport | H+ [extracellular] + L-tryptophan [extracellular] => H+ [cytoplasm] + L-tryptophan [cytoplasm] | several | - | GAP1 | -
r_1219_4_rvs: L-tryptophan transport | H+ [cytoplasm] + L-tryptophan [cytoplasm] => H+ [extracellular] + L-tryptophan [extracellular] | several | - | GAP1 | -
r_1219_5_fwd: L-tryptophan transport | H+ [extracellular] + L-tryptophan [extracellular] => H+ [cytoplasm] + L-tryptophan [cytoplasm] | several | - | TAT2 | -
r_1219_5_rvs: L-tryptophan transport | H+ [cytoplasm] + L-tryptophan [cytoplasm] => H+ [extracellular] + L-tryptophan [extracellular] | several | - | TAT2 | -
r_2082: tryptophan transport | L-tryptophan [cytoplasm] => L-tryptophan [mitochondrion] | several | - | - | -
r_1220_fwd: L-tyrosine transport | L-tyrosine [vacuole] => L-tyrosine [cytoplasm] | several | - | ATG22 | -
r_1220_rvs: L-tyrosine transport | L-tyrosine [cytoplasm] => L-tyrosine [vacuole] | several | - | ATG22 | -
r_1222_1: L-tyrosine transport | H+ [vacuole] + L-tyrosine [vacuole] => H+ [cytoplasm] + L-tyrosine [cytoplasm] | several | - | AVT3 | -
r_1221_1: L-tyrosine transport | L-tyrosine [cytoplasm] + H+ [vacuole] => H+ [cytoplasm] + L-tyrosine [vacuole] | several | - | VBA2 | -
r_1222_2: L-tyrosine transport | H+ [vacuole] + L-tyrosine [vacuole] => H+ [cytoplasm] + L-tyrosine [cytoplasm] | several | - | AVT4 | -
r_1221_2: L-tyrosine transport | L-tyrosine [cytoplasm] + H+ [vacuole] => H+ [cytoplasm] + L-tyrosine [vacuole] | several | - | AVT1 | -
r_1223_1_rvs: L-tyrosine transport | H+ [cytoplasm] + L-tyrosine [cytoplasm] => H+ [extracellular] + L-tyrosine [extracellular] | several | - | BAP2 | -
r_1223_1_fwd: L-tyrosine transport | H+ [extracellular] + L-tyrosine [extracellular] => H+ [cytoplasm] + L-tyrosine [cytoplasm] | several | - | BAP2 | -
r_1223_2_rvs: L-tyrosine transport | H+ [cytoplasm] + L-tyrosine [cytoplasm] => H+ [extracellular] + L-tyrosine [extracellular] | several | - | TAT1 | -
r_1223_2_fwd: L-tyrosine transport | H+ [extracellular] + L-tyrosine [extracellular] => H+ [cytoplasm] + L-tyrosine [cytoplasm] | several | - | TAT1 | -
r_1223_3_rvs: L-tyrosine transport | H+ [cytoplasm] + L-tyrosine [cytoplasm] => H+ [extracellular] + L-tyrosine [extracellular] | several | - | AGP1 | -
r_1223_3_fwd: L-tyrosine transport | H+ [extracellular] + L-tyrosine [extracellular] => H+ [cytoplasm] + L-tyrosine [cytoplasm] | several | - | AGP1 | -
r_1223_4_rvs: L-tyrosine transport | H+ [cytoplasm] + L-tyrosine [cytoplasm] => H+ [extracellular] + L-tyrosine [extracellular] | several | - | BAP3 | -
r_1223_4_fwd: L-tyrosine transport | H+ [extracellular] + L-tyrosine [extracellular] => H+ [cytoplasm] + L-tyrosine [cytoplasm] | several | - | BAP3 | -
r_1223_5_rvs: L-tyrosine transport | H+ [cytoplasm] + L-tyrosine [cytoplasm] => H+ [extracellular] + L-tyrosine [extracellular] | several | - | GAP1 | -
r_1223_5_fwd: L-tyrosine transport | H+ [extracellular] + L-tyrosine [extracellular] => H+ [cytoplasm] + L-tyrosine [cytoplasm] | several | - | GAP1 | -
r_1223_6_rvs: L-tyrosine transport | H+ [cytoplasm] + L-tyrosine [cytoplasm] => H+ [extracellular] + L-tyrosine [extracellular] | several | - | TAT2 | -
r_1223_6_fwd: L-tyrosine transport | H+ [extracellular] + L-tyrosine [extracellular] => H+ [cytoplasm] + L-tyrosine [cytoplasm] | several | - | TAT2 | -
r_2086: tyrosine transport | L-tyrosine [cytoplasm] => L-tyrosine [mitochondrion] | several | - | - | -
r_2087: tyrosine transport | L-tyrosine [cytoplasm] <=> L-tyrosine [peroxisome] | several | - | - | -
r_1224_1_fwd: L-valine transport | H+ [extracellular] + L-valine [extracellular] => H+ [cytoplasm] + L-valine [cytoplasm] | several | - | BAP2 | -
r_1224_1_rvs: L-valine transport | H+ [cytoplasm] + L-valine [cytoplasm] => H+ [extracellular] + L-valine [extracellular] | several | - | BAP2 | -
r_1224_2_fwd: L-valine transport | H+ [extracellular] + L-valine [extracellular] => H+ [cytoplasm] + L-valine [cytoplasm] | several | - | TAT1 | -
r_1224_2_rvs: L-valine transport | H+ [cytoplasm] + L-valine [cytoplasm] => H+ [extracellular] + L-valine [extracellular] | several | - | TAT1 | -
r_1224_3_fwd: L-valine transport | H+ [extracellular] + L-valine [extracellular] => H+ [cytoplasm] + L-valine [cytoplasm] | several | - | AGP1 | -
r_1224_3_rvs: L-valine transport | H+ [cytoplasm] + L-valine [cytoplasm] => H+ [extracellular] + L-valine [extracellular] | several | - | AGP1 | -
r_1224_4_fwd: L-valine transport | H+ [extracellular] + L-valine [extracellular] => H+ [cytoplasm] + L-valine [cytoplasm] | several | - | BAP3 | -
r_1224_4_rvs: L-valine transport | H+ [cytoplasm] + L-valine [cytoplasm] => H+ [extracellular] + L-valine [extracellular] | several | - | BAP3 | -
r_1224_5_fwd: L-valine transport | H+ [extracellular] + L-valine [extracellular] => H+ [cytoplasm] + L-valine [cytoplasm] | several | - | GAP1 | -
r_1224_5_rvs: L-valine transport | H+ [cytoplasm] + L-valine [cytoplasm] => H+ [extracellular] + L-valine [extracellular] | several | - | GAP1 | -
r_2093: valine transport | L-valine [cytoplasm] <=> L-valine [mitochondrion] | several | - | - | -
r_1225_1_fwd: lanosterol transport | lanosterol [extracellular] => lanosterol [cytoplasm] | several | - | PDR11 | -
r_1225_1_rvs: lanosterol transport | lanosterol [cytoplasm] => lanosterol [extracellular] | several | - | PDR11 | -
r_1225_2_fwd: lanosterol transport | lanosterol [extracellular] => lanosterol [cytoplasm] | several | - | AUS1 | -
r_1225_2_rvs: lanosterol transport | lanosterol [cytoplasm] => lanosterol [extracellular] | several | - | AUS1 | -
r_3551: lanosterol transport, cytoplasm-ER membrane | lanosterol [cytoplasm] <=> lanosterol [endoplasmic reticulum membrane] | several | - | - | -
r_3719: lanosterol transport, ER membrane-lipid particle | lanosterol [endoplasmic reticulum membrane] <=> lanosterol [lipid particle] | several | - | - | -
r_1235_fwd: nicotinate transport | nicotinate [extracellular] => nicotinate [cytoplasm] | several | - | TNA1 | -
r_1235_rvs: nicotinate transport | nicotinate [cytoplasm] => nicotinate [extracellular] | several | - | TNA1 | -